. (ModelSEED/MicrobiomeNotebooks): Propanoate metabolism
Organism: Granulicatella adiacens ATCC 49175
7 reactions and 4 genes.
The model file names no subsystems; reactions are grouped by the subsystem or pathway that their identifiers have in BiGG, VMH, KEGG or MetaCyc, so a group may be only a fragment of its pathway.

1. propanoyl-CoA:phosphate propanoyltransferase, EC 2.3.1.-, 2.3.1.222, 2.3.1.8
   Phosphate + Propionyl-CoA ⇌ CoA + Propionyl phosphate  (cytosol)
   Genes: DELAEA_05710

2. Propane-1,2-diol:NAD+ oxidoreductase, EC 1.1.1.77
   NAD + 1,2-Propanediol ⇌ NADH + H+ + L-Lactaldehyde  (cytosol)
   Genes: DELAEA_07440

3. aldose reductase (methylglyoxal), EC 1.1.1.-
   NADPH + H+ + 2-Oxopropanal ⇌ NADP + Acetol  (cytosol)
   Genes: DELAEA_04450

4. 1-aminocyclopropane-1-carboxylate aminohydrolase (isomerizing), EC 3.5.99.7, 4.1.99.4-
   2-Oxobutyrate + NH3 → 1-Aminocyclopropane-1-carboxylate + H2O  (cytosol)

5. Propane-1,2-diol hydro-lyase, EC 4.2.1.28
   1,2-Propanediol → H2O + Propanal  (cytosol)

6. Propane-1,3-diol:NAD+ 1-oxidoreductase, EC 1.1.1.1, 1.1.1.202
   NADH + H+ + Propanal ⇌ NAD + Optal  (cytosol)
   Genes: DELAEA_05295

7. ATP:propanoate phosphotransferase, EC 2.7.2.1, 2.7.2.15
   ATP + Propionate → ADP + Propionyl phosphate  (cytosol)

Genes: DELAEA_05710, DELAEA_07440, DELAEA_04450, DELAEA_05295